# Metabolic pathways - Bacillus glycinifermentans (part 1 of 8)
KEGG pathway bgy01100
Organism: Bacillus glycinifermentans (Prokaryotes > Bacteria > Bacilli > Bacillus)
Genes are placed on KEGG's reference pathway by orthology. The organism may not use every step.
Class: Pathway map

## Fatty acid biosynthesis, elongation (module M00083, complete in this genome)
(1) Acetyl-[acyl-carrier protein] + Malonyl-[acyl-carrier protein] <=> Acetoacetyl-[acp]. Acetyl-[acyl-carrier protein] + Malonyl-[acyl-carrier protein] <=> Acetoacetyl-[acp] + CO2 + Acyl-carrier protein (R04355, EC 2.3.1.179). Catalysed by 3-oxoacyl-[acyl-carrier-protein] synthase II: BGLY_0678, fabF (BGLY_1249).
(2) Acetoacetyl-[acp] <=> (3R)-3-Hydroxybutanoyl-[acyl-carrier protein]. (3R)-3-Hydroxybutanoyl-[acyl-carrier protein] + NADP+ <=> Acetoacetyl-[acp] + NADPH + H+ (R04533, EC 1.1.1.100). Catalysed by 3-oxoacyl-[acyl-carrier protein] reductase: BGLY_0612, BGLY_1598, fabG1 (BGLY_1807), fabG2 (BGLY_2105), yvaG (BGLY_2462), BGLY_3116, ytkK (BGLY_3467).
(3) (3R)-3-Hydroxybutanoyl-[acyl-carrier protein] <=> But-2-enoyl-[acyl-carrier protein]. (3R)-3-Hydroxybutanoyl-[acyl-carrier protein] <=> But-2-enoyl-[acyl-carrier protein] + H2O (R04428, EC 4.2.1.59). Catalysed by 3-hydroxyacyl-[acyl-carrier-protein] dehydratase: BGLY_0505, fabZ (BGLY_4279).
(4) But-2-enoyl-[acyl-carrier protein] <=> Butyryl-[acp]. Butyryl-[acp] + NAD+ <=> But-2-enoyl-[acyl-carrier protein] + NADH + H+ (R04429, EC 1.3.1.9). Catalysed by enoyl-[acyl-carrier protein] reductase I: fabI (BGLY_1285). Alternatively: Butyryl-[acp] + NADP+ <=> But-2-enoyl-[acyl-carrier protein] + NADPH + H+ (R04430, EC 1.3.1.10, 1.3.1.104). Catalysed by enoyl-[acyl-carrier protein] reductase I: fabI; enoyl-[acyl-carrier protein] reductase III: fabL (BGLY_0909).
(5) Butyryl-[acp] + Malonyl-[acyl-carrier protein] <=> 3-Oxohexanoyl-[acp]. Butyryl-[acp] + Malonyl-[acyl-carrier protein] <=> 3-Oxohexanoyl-[acp] + CO2 + Acyl-carrier protein (R04952, EC 2.3.1.179). Catalysed by 3-oxoacyl-[acyl-carrier-protein] synthase II: BGLY_0678, fabF.
(6) 3-Oxohexanoyl-[acp] <=> (3R)-3-Hydroxyhexanoyl-[acyl-carrier protein]. (3R)-3-Hydroxyhexanoyl-[acyl-carrier protein] + NADP+ <=> 3-Oxohexanoyl-[acp] + NADPH + H+ (R04953, EC 1.1.1.100). Catalysed by 3-oxoacyl-[acyl-carrier protein] reductase: BGLY_0612, BGLY_1598, fabG1, fabG2, yvaG, BGLY_3116, ytkK.
(7) (3R)-3-Hydroxyhexanoyl-[acyl-carrier protein] <=> trans-Hex-2-enoyl-[acp]. (3R)-3-Hydroxyhexanoyl-[acyl-carrier protein] <=> trans-Hex-2-enoyl-[acp] + H2O (R04954, EC 4.2.1.59). Catalysed by 3-hydroxyacyl-[acyl-carrier-protein] dehydratase: BGLY_0505, fabZ.
(8) trans-Hex-2-enoyl-[acp] <=> Hexanoyl-[acp]. Hexanoyl-[acp] + NAD+ <=> trans-Hex-2-enoyl-[acp] + NADH + H+ (R04955, EC 1.3.1.9). Catalysed by enoyl-[acyl-carrier protein] reductase I: fabI. Alternatively: Hexanoyl-[acp] + NADP+ <=> trans-Hex-2-enoyl-[acp] + NADPH + H+ (R04956, EC 1.3.1.10, 1.3.1.104). Catalysed by enoyl-[acyl-carrier protein] reductase I: fabI; enoyl-[acyl-carrier protein] reductase III: fabL.
(9) Hexanoyl-[acp] + Malonyl-[acyl-carrier protein] <=> 3-Oxooctanoyl-[acp]. Hexanoyl-[acp] + Malonyl-[acyl-carrier protein] <=> 3-Oxooctanoyl-[acp] + CO2 + Acyl-carrier protein (R04957, EC 2.3.1.179). Catalysed by 3-oxoacyl-[acyl-carrier-protein] synthase II: BGLY_0678, fabF.
(10) 3-Oxooctanoyl-[acp] <=> (3R)-3-Hydroxyoctanoyl-[acyl-carrier protein]. (3R)-3-Hydroxyoctanoyl-[acyl-carrier protein] + NADP+ <=> 3-Oxooctanoyl-[acp] + NADPH + H+ (R04536, EC 1.1.1.100). Catalysed by 3-oxoacyl-[acyl-carrier protein] reductase: BGLY_0612, BGLY_1598, fabG1, fabG2, yvaG, BGLY_3116, ytkK.
(11) (3R)-3-Hydroxyoctanoyl-[acyl-carrier protein] <=> trans-Oct-2-enoyl-[acp]. (3R)-3-Hydroxyoctanoyl-[acyl-carrier protein] <=> trans-Oct-2-enoyl-[acp] + H2O (R04537, EC 4.2.1.59). Catalysed by 3-hydroxyacyl-[acyl-carrier-protein] dehydratase: BGLY_0505, fabZ.
(12) trans-Oct-2-enoyl-[acp] <=> Octanoyl-[acp]. Octanoyl-[acp] + NAD+ <=> trans-Oct-2-enoyl-[acp] + NADH + H+ (R04958, EC 1.3.1.9). Catalysed by enoyl-[acyl-carrier protein] reductase I: fabI. Alternatively: Octanoyl-[acp] + NADP+ <=> trans-Oct-2-enoyl-[acp] + NADPH + H+ (R04959, EC 1.3.1.10, 1.3.1.104). Catalysed by enoyl-[acyl-carrier protein] reductase I: fabI; enoyl-[acyl-carrier protein] reductase III: fabL.
(13) Octanoyl-[acp] + Malonyl-[acyl-carrier protein] <=> 3-Oxodecanoyl-[acp]. Octanoyl-[acp] + Malonyl-[acyl-carrier protein] <=> 3-Oxodecanoyl-[acp] + CO2 + Acyl-carrier protein (R04960, EC 2.3.1.179). Catalysed by 3-oxoacyl-[acyl-carrier-protein] synthase II: BGLY_0678, fabF.
(14) 3-Oxodecanoyl-[acp] <=> (3R)-3-Hydroxydecanoyl-[acyl-carrier protein]. (3R)-3-Hydroxydecanoyl-[acyl-carrier protein] + NADP+ <=> 3-Oxodecanoyl-[acp] + NADPH (R04534, EC 1.1.1.100). Catalysed by 3-oxoacyl-[acyl-carrier protein] reductase: BGLY_0612, BGLY_1598, fabG1, fabG2, yvaG, BGLY_3116, ytkK.
(15) (3R)-3-Hydroxydecanoyl-[acyl-carrier protein] <=> trans-Dec-2-enoyl-[acp]. (3R)-3-Hydroxydecanoyl-[acyl-carrier protein] <=> trans-Dec-2-enoyl-[acp] + H2O (R04535, EC 4.2.1.59). Catalysed by 3-hydroxyacyl-[acyl-carrier-protein] dehydratase: BGLY_0505, fabZ.
(16) trans-Dec-2-enoyl-[acp] <=> Decanoyl-[acp]. Decanoyl-[acp] + NAD+ <=> trans-Dec-2-enoyl-[acp] + NADH + H+ (R04961, EC 1.3.1.9). Catalysed by enoyl-[acyl-carrier protein] reductase I: fabI. Alternatively: Decanoyl-[acp] + NADP+ <=> trans-Dec-2-enoyl-[acp] + NADPH + H+ (R04962, EC 1.3.1.10, 1.3.1.104). Catalysed by enoyl-[acyl-carrier protein] reductase I: fabI; enoyl-[acyl-carrier protein] reductase III: fabL.
(17) Decanoyl-[acp] + Malonyl-[acyl-carrier protein] <=> 3-Oxododecanoyl-[acp]. Decanoyl-[acp] + Malonyl-[acyl-carrier protein] <=> 3-Oxododecanoyl-[acp] + CO2 + Acyl-carrier protein (R04963, EC 2.3.1.179). Catalysed by 3-oxoacyl-[acyl-carrier-protein] synthase II: BGLY_0678, fabF.
(18) 3-Oxododecanoyl-[acp] <=> (3R)-3-Hydroxydodecanoyl-[acyl-carrier protein]. (3R)-3-Hydroxydodecanoyl-[acyl-carrier protein] + NADP+ <=> 3-Oxododecanoyl-[acp] + NADPH + H+ (R04964, EC 1.1.1.100). Catalysed by 3-oxoacyl-[acyl-carrier protein] reductase: BGLY_0612, BGLY_1598, fabG1, fabG2, yvaG, BGLY_3116, ytkK.
(19) (3R)-3-Hydroxydodecanoyl-[acyl-carrier protein] <=> trans-Dodec-2-enoyl-[acp]. (3R)-3-Hydroxydodecanoyl-[acyl-carrier protein] <=> trans-Dodec-2-enoyl-[acp] + H2O (R04965, EC 4.2.1.59). Catalysed by 3-hydroxyacyl-[acyl-carrier-protein] dehydratase: BGLY_0505, fabZ.
(20) trans-Dodec-2-enoyl-[acp] <=> Dodecanoyl-[acyl-carrier protein]. Dodecanoyl-[acyl-carrier protein] + NAD+ <=> trans-Dodec-2-enoyl-[acp] + NADH + H+ (R04724, EC 1.3.1.9). Catalysed by enoyl-[acyl-carrier protein] reductase I: fabI. Alternatively: Dodecanoyl-[acyl-carrier protein] + NADP+ <=> trans-Dodec-2-enoyl-[acp] + NADPH + H+ (R04725, EC 1.3.1.10, 1.3.1.104). Catalysed by enoyl-[acyl-carrier protein] reductase I: fabI; enoyl-[acyl-carrier protein] reductase III: fabL.
(21) Dodecanoyl-[acyl-carrier protein] + Malonyl-[acyl-carrier protein] <=> 3-Oxotetradecanoyl-[acp]. Dodecanoyl-[acyl-carrier protein] + Malonyl-[acyl-carrier protein] <=> 3-Oxotetradecanoyl-[acp] + CO2 + Acyl-carrier protein (R04726, EC 2.3.1.179). Catalysed by 3-oxoacyl-[acyl-carrier-protein] synthase II: BGLY_0678, fabF.
(22) 3-Oxotetradecanoyl-[acp] <=> (3R)-3-Hydroxytetradecanoyl-[acyl-carrier protein]. (3R)-3-Hydroxytetradecanoyl-[acyl-carrier protein] + NADP+ <=> 3-Oxotetradecanoyl-[acp] + NADPH + H+ (R04566, EC 1.1.1.100). Catalysed by 3-oxoacyl-[acyl-carrier protein] reductase: BGLY_0612, BGLY_1598, fabG1, fabG2, yvaG, BGLY_3116, ytkK.
(23) (3R)-3-Hydroxytetradecanoyl-[acyl-carrier protein] <=> trans-Tetradec-2-enoyl-[acp]. (3R)-3-Hydroxytetradecanoyl-[acyl-carrier protein] <=> trans-Tetradec-2-enoyl-[acp] + H2O (R04568, EC 4.2.1.59). Catalysed by 3-hydroxyacyl-[acyl-carrier-protein] dehydratase: BGLY_0505, fabZ.
(24) trans-Tetradec-2-enoyl-[acp] <=> Tetradecanoyl-[acp]. Tetradecanoyl-[acp] + NAD+ <=> trans-Tetradec-2-enoyl-[acp] + NADH + H+ (R04966, EC 1.3.1.9). Catalysed by enoyl-[acyl-carrier protein] reductase I: fabI. Alternatively: Tetradecanoyl-[acp] + NADP+ <=> trans-Tetradec-2-enoyl-[acp] + NADPH + H+ (R04967, EC 1.3.1.10, 1.3.1.104). Catalysed by enoyl-[acyl-carrier protein] reductase I: fabI; enoyl-[acyl-carrier protein] reductase III: fabL.
(25) Tetradecanoyl-[acp] + Malonyl-[acyl-carrier protein] <=> 3-Oxohexadecanoyl-[acp]. Tetradecanoyl-[acp] + Malonyl-[acyl-carrier protein] <=> 3-Oxohexadecanoyl-[acp] + CO2 + Acyl-carrier protein (R04968, EC 2.3.1.179). Catalysed by 3-oxoacyl-[acyl-carrier-protein] synthase II: BGLY_0678, fabF.
(26) 3-Oxohexadecanoyl-[acp] <=> (3R)-3-Hydroxypalmitoyl-[acyl-carrier protein]. (3R)-3-Hydroxypalmitoyl-[acyl-carrier protein] + NADP+ <=> 3-Oxohexadecanoyl-[acp] + NADPH + H+ (R04543, EC 1.1.1.100). Catalysed by 3-oxoacyl-[acyl-carrier protein] reductase: BGLY_0612, BGLY_1598, fabG1, fabG2, yvaG, BGLY_3116, ytkK.
(27) (3R)-3-Hydroxypalmitoyl-[acyl-carrier protein] <=> trans-Hexadec-2-enoyl-[acp]. (3R)-3-Hydroxypalmitoyl-[acyl-carrier protein] <=> trans-Hexadec-2-enoyl-[acp] + H2O (R04544, EC 4.2.1.59). Catalysed by 3-hydroxyacyl-[acyl-carrier-protein] dehydratase: BGLY_0505, fabZ.
(28) trans-Hexadec-2-enoyl-[acp] <=> Hexadecanoyl-[acp]. Hexadecanoyl-[acp] + NAD+ <=> trans-Hexadec-2-enoyl-[acp] + NADH + H+ (R04969, EC 1.3.1.9). Catalysed by enoyl-[acyl-carrier protein] reductase I: fabI. Alternatively: Hexadecanoyl-[acp] + NADP+ <=> trans-Hexadec-2-enoyl-[acp] + NADPH + H+ (R04970, EC 1.3.1.10, 1.3.1.104). Catalysed by enoyl-[acyl-carrier protein] reductase I: fabI; enoyl-[acyl-carrier protein] reductase III: fabL.

## Tetrahydrofolate biosynthesis, GTP => THF (module M00126, complete in this genome)
(1) GTP <=> Formamidopyrimidine nucleoside triphosphate. GTP + H2O <=> Formamidopyrimidine nucleoside triphosphate (R00428, EC 3.5.4.16). Catalysed by GTP cyclohydrolase IA: folE (BGLY_2688); GTP cyclohydrolase IB: folE2 (BGLY_0778).
(2) Formamidopyrimidine nucleoside triphosphate <=> 2,5-Diaminopyrimidine nucleoside triphosphate. Formamidopyrimidine nucleoside triphosphate + H2O <=> 2,5-Diaminopyrimidine nucleoside triphosphate + Formate (R05046, EC 3.5.4.16). Catalysed by GTP cyclohydrolase IA: folE; GTP cyclohydrolase IB: folE2.
(3) 2,5-Diaminopyrimidine nucleoside triphosphate <=> 2,5-Diamino-6-(5'-triphosphoryl-3',4'-trihydroxy-2'-oxopentyl)-amino-4-oxopyrimidine (R05048, EC 3.5.4.16). Catalysed by GTP cyclohydrolase IA: folE; GTP cyclohydrolase IB: folE2.
(4) 2,5-Diamino-6-(5'-triphosphoryl-3',4'-trihydroxy-2'-oxopentyl)-amino-4-oxopyrimidine <=> 7,8-Dihydroneopterin 3'-triphosphate. 7,8-Dihydroneopterin 3'-triphosphate + H2O <=> 2,5-Diamino-6-(5'-triphosphoryl-3',4'-trihydroxy-2'-oxopentyl)-amino-4-oxopyrimidine (R04639, EC 3.5.4.16). Catalysed by GTP cyclohydrolase IA: folE; GTP cyclohydrolase IB: folE2.
(5) 7,8-Dihydroneopterin 3'-triphosphate <=> Dihydroneopterin phosphate. Reaction R04638. No gene is listed for this step.
(6) Dihydroneopterin phosphate <=> 7,8-Dihydroneopterin. Reaction R04621. No gene is listed for this step.
* Alternative to steps 5-6: 7,8-Dihydroneopterin 3'-triphosphate <=> 7,8-Dihydroneopterin. 7,8-Dihydroneopterin 3'-triphosphate + 3 H2O <=> 7,8-Dihydroneopterin + 3 Orthophosphate (R04620, EC 3.1.3.1). Catalysed by alkaline phosphatase: BGLY_1037, phoB (BGLY_2839); alkaline phosphatase D: phoD (BGLY_0285), BGLY_2391, BGLY_3426.
(7) 7,8-Dihydroneopterin <=> 6-(Hydroxymethyl)-7,8-dihydropterin. 7,8-Dihydroneopterin <=> Glycolaldehyde + 6-(Hydroxymethyl)-7,8-dihydropterin (R03504, EC 4.1.2.25). Catalysed by 7,8-dihydroneopterin aldolase/epimerase/oxygenase: folB (BGLY_0086).
(8) 6-(Hydroxymethyl)-7,8-dihydropterin <=> 6-Hydroxymethyl-7,8-dihydropterin diphosphate. ATP + 6-(Hydroxymethyl)-7,8-dihydropterin <=> AMP + 6-Hydroxymethyl-7,8-dihydropterin diphosphate (R03503, EC 2.7.6.3). Catalysed by 2-amino-4-hydroxy-6-hydroxymethyldihydropteridine diphosphokinase: folK (BGLY_0087).
(9) From the product of step 7: 6-(Hydroxymethyl)-7,8-dihydropterin <=> Dihydropteroate. 6-(Hydroxymethyl)-7,8-dihydropterin + 4-Aminobenzoate <=> Dihydropteroate + H2O (R03066, EC 2.5.1.15). Catalysed by dihydropteroate synthase: sul (BGLY_0085).
(10) From the product of step 8: 6-Hydroxymethyl-7,8-dihydropterin diphosphate <=> Dihydropteroate. 6-Hydroxymethyl-7,8-dihydropterin diphosphate + 4-Aminobenzoate <=> Diphosphate + Dihydropteroate (R03067, EC 2.5.1.15). Catalysed by dihydropteroate synthase: sul.
(11) Dihydropteroate <=> Dihydrofolate. ATP + Dihydropteroate + L-Glutamate <=> ADP + Orthophosphate + Dihydrofolate (R02237, EC 6.3.2.12, 6.3.2.17). Catalysed by dihydrofolate synthase / folylpolyglutamate synthase: BGLY_3265.
(12) Dihydrofolate <=> Tetrahydrofolate. Tetrahydrofolate + NAD+ <=> Dihydrofolate + NADH + H+ (R00936, EC 1.5.1.3). Catalysed by dihydrofolate reductase: dfrA (BGLY_2571). Alternatively: Tetrahydrofolate + NADP+ <=> Dihydrofolate + NADPH + H+ (R00939, EC 1.5.1.3). Catalysed by dihydrofolate reductase: dfrA.

## Pentose phosphate pathway (Pentose phosphate cycle) (module M00004, complete in this genome)
(1) beta-D-Glucose 6-phosphate <=> D-Glucono-1,5-lactone 6-phosphate. beta-D-Glucose 6-phosphate + NADP+ <=> D-Glucono-1,5-lactone 6-phosphate + NADPH + H+ (R02736, EC 1.1.1.363, 1.1.1.49). Catalysed by glucose-6-phosphate 1-dehydrogenase: zwf (BGLY_2832). Alternatively: beta-D-Glucose 6-phosphate + NAD+ <=> D-Glucono-1,5-lactone 6-phosphate + NADH + H+ (R10907, EC 1.1.1.363). Catalysed by glucose-6-phosphate 1-dehydrogenase: zwf.
(2) D-Glucono-1,5-lactone 6-phosphate <=> 6-Phospho-D-gluconate. D-Glucono-1,5-lactone 6-phosphate + H2O <=> 6-Phospho-D-gluconate (R02035, EC 3.1.1.31). Catalysed by 6-phosphogluconolactonase: BGLY_4463.
(3) 6-Phospho-D-gluconate <=> D-Ribulose 5-phosphate. 6-Phospho-D-gluconate + NADP+ <=> D-Ribulose 5-phosphate + CO2 + NADPH + H+ (R01528, EC 1.1.1.44). Catalysed by 6-phosphogluconate dehydrogenase: gndA (BGLY_2841), gntZ (BGLY_4674). Alternatively: 6-Phospho-D-gluconate + NAD+ <=> D-Ribulose 5-phosphate + CO2 + NADH + H+ (R10221, EC 1.1.1.343). Catalysed by 6-phosphogluconate dehydrogenase: gndA, gntZ.
(4) D-Ribulose 5-phosphate <=> D-Xylulose 5-phosphate (R01529, EC 5.1.3.1). Catalysed by ribulose-phosphate 3-epimerase: rpe (BGLY_1796).
(5) From the product of step 3: D-Ribulose 5-phosphate <=> D-Ribose 5-phosphate. D-Ribose 5-phosphate <=> D-Ribulose 5-phosphate (R01056, EC 5.3.1.6). Catalysed by ribose 5-phosphate isomerase B: ywlF (BGLY_4342).
(6) D-Ribose 5-phosphate + D-Xylulose 5-phosphate <=> Sedoheptulose 7-phosphate + D-Glyceraldehyde 3-phosphate. Sedoheptulose 7-phosphate + D-Glyceraldehyde 3-phosphate <=> D-Ribose 5-phosphate + D-Xylulose 5-phosphate (R01641, EC 2.2.1.1). Catalysed by transketolase: tkt (BGLY_2251).
(7) Sedoheptulose 7-phosphate + D-Glyceraldehyde 3-phosphate <=> D-Erythrose 4-phosphate + D-Fructose 6-phosphate (R08575, EC 2.2.1.2). Catalysed by transaldolase: tal (BGLY_4363).
(8) D-Erythrose 4-phosphate + D-Xylulose 5-phosphate <=> D-Fructose 6-phosphate + D-Glyceraldehyde 3-phosphate. D-Fructose 6-phosphate + D-Glyceraldehyde 3-phosphate <=> D-Erythrose 4-phosphate + D-Xylulose 5-phosphate (R01067, EC 2.2.1.1). Catalysed by transketolase: tkt.
(9) D-Fructose 6-phosphate <=> alpha-D-Glucose 6-phosphate. alpha-D-Glucose 6-phosphate <=> D-Fructose 6-phosphate (R13199, EC 5.3.1.9). Catalysed by glucose-6-phosphate isomerase: pgi (BGLY_3703).
(10) alpha-D-Glucose 6-phosphate <=> beta-D-Glucose 6-phosphate (R02739, EC 5.3.1.9). Catalysed by glucose-6-phosphate isomerase: pgi.

## Citrate cycle (TCA cycle, Krebs cycle) (module M00009, complete in this genome)
(1) Acetyl-CoA + Oxaloacetate <=> Citrate. Citrate + CoA <=> Acetyl-CoA + H2O + Oxaloacetate (R00351, EC 2.3.3.1, 2.3.3.5). Catalysed by citrate synthase: citA (BGLY_1041), mmgD (BGLY_4500); 2-methylcitrate synthase: citZ (BGLY_3449).
(2) Citrate <=> Isocitrate. Citrate <=> cis-Aconitate + H2O (R01325, EC 4.2.1.3). Catalysed by aconitate hydratase A / 2-methylisocitrate dehydratase: citB (BGLY_2261). Then: Isocitrate <=> cis-Aconitate + H2O (R01900, EC 4.2.1.3). Catalysed by aconitate hydratase A / 2-methylisocitrate dehydratase: citB. Alternatively: Citrate <=> Isocitrate (R01324, EC 4.2.1.3). Catalysed by aconitate hydratase A / 2-methylisocitrate dehydratase: citB.
(3) Isocitrate <=> 2-Oxoglutarate. Isocitrate + NADP+ <=> Oxalosuccinate + NADPH + H+ (R01899, EC 1.1.1.42). Catalysed by isocitrate dehydrogenase: icd (BGLY_3448). Then: Oxalosuccinate <=> 2-Oxoglutarate + CO2 (R00268, EC 1.1.1.42). Catalysed by isocitrate dehydrogenase: icd. Alternatively: Isocitrate + NADP+ <=> 2-Oxoglutarate + CO2 + NADPH + H+ (R00267, EC 1.1.1.42). Catalysed by isocitrate dehydrogenase: icd.
(4) 2-Oxoglutarate + Enzyme N6-(lipoyl)lysine => [Dihydrolipoyllysine-residue succinyltransferase] S-succinyldihydrolipoyllysine. 2-Oxoglutarate + Thiamin diphosphate <=> 3-Carboxy-1-hydroxypropyl-ThPP + CO2 (R00621, EC 1.2.4.2). Catalysed by 2-oxoglutarate dehydrogenase E1 component: odhA (BGLY_2511). Then: 3-Carboxy-1-hydroxypropyl-ThPP + Enzyme N6-(lipoyl)lysine <=> [Dihydrolipoyllysine-residue succinyltransferase] S-succinyldihydrolipoyllysine + Thiamin diphosphate (R03316, EC 1.2.4.2). Catalysed by 2-oxoglutarate dehydrogenase E1 component: odhA. Alternatively: 2-Oxoglutarate + Enzyme N6-(lipoyl)lysine <=> [Dihydrolipoyllysine-residue succinyltransferase] S-succinyldihydrolipoyllysine + CO2 (R01700, EC 1.2.4.2). Catalysed by 2-oxoglutarate dehydrogenase E1 component: odhA.
(5) [Dihydrolipoyllysine-residue succinyltransferase] S-succinyldihydrolipoyllysine => Succinyl-CoA + Enzyme N6-(dihydrolipoyl)lysine. Succinyl-CoA + Enzyme N6-(dihydrolipoyl)lysine <=> CoA + [Dihydrolipoyllysine-residue succinyltransferase] S-succinyldihydrolipoyllysine (R02570, EC 2.3.1.61). Catalysed by 2-oxoglutarate dehydrogenase E2 component (dihydrolipoamide succinyltransferase): BGLY_2510.
(6) Enzyme N6-(dihydrolipoyl)lysine <=> Enzyme N6-(lipoyl)lysine. Enzyme N6-(dihydrolipoyl)lysine + NAD+ <=> Enzyme N6-(lipoyl)lysine + NADH + H+ (R07618, EC 1.8.1.4). Catalysed by dihydrolipoyl dehydrogenase: BGLY_0871, pdhD (BGLY_1671), bfmBC (BGLY_2861).
(7) Succinyl-CoA <=> Succinate. ATP + Succinate + CoA <=> ADP + Orthophosphate + Succinyl-CoA (R00405, EC 6.2.1.5). Catalysed by succinyl-CoA synthetase alpha subunit: sucD (BGLY_1825); succinyl-CoA synthetase beta subunit: sucC (BGLY_1824).
(8) Succinate <=> Fumarate. Quinone + Succinate <=> Hydroquinone + Fumarate (R02164, EC 1.3.5.1). Catalysed by succinate dehydrogenase flavoprotein subunit: sdhA (BGLY_3378); succinate dehydrogenase iron-sulfur subunit: sdhB (BGLY_3377); succinate dehydrogenase cytochrome b subunit: sdhC (BGLY_3379).
(9) Fumarate <=> (S)-Malate. (S)-Malate <=> Fumarate + H2O (R01082, EC 4.2.1.2). Catalysed by fumarate hydratase, class II: fumC (BGLY_3880).
(10) (S)-Malate <=> Oxaloacetate. (S)-Malate + NAD+ <=> Oxaloacetate + NADH + H+ (R00342, EC 1.1.1.37). Catalysed by malate dehydrogenase: mdh (BGLY_3447).

## Valine/isoleucine biosynthesis, pyruvate => valine / 2-oxobutanoate => isoleucine (module M00019, complete in this genome)
(1) Pyruvate <=> (S)-2-Acetolactate. (S)-2-Acetolactate + CO2 <=> 2 Pyruvate (R00226, EC 2.2.1.6). Catalysed by acetolactate synthase I/II/III large subunit: ilvB (BGLY_3289), alsS (BGLY_4248); acetolactate synthase I/III small subunit: ilvH (BGLY_3288).
(2) (S)-2-Acetolactate <=> 3-Hydroxy-3-methyl-2-oxobutanoic acid (R05071, EC 1.1.1.86). Catalysed by ketol-acid reductoisomerase: ilvC (BGLY_3287).
(3) 3-Hydroxy-3-methyl-2-oxobutanoic acid => (R)-2,3-Dihydroxy-3-methylbutanoate. (R)-2,3-Dihydroxy-3-methylbutanoate + NADP+ <=> 3-Hydroxy-3-methyl-2-oxobutanoic acid + NADPH + H+ (R04440, EC 1.1.1.86). Catalysed by ketol-acid reductoisomerase: ilvC.
* Alternative to steps 2-3: (S)-2-Acetolactate => (R)-2,3-Dihydroxy-3-methylbutanoate. (R)-2,3-Dihydroxy-3-methylbutanoate + NADP+ <=> (S)-2-Acetolactate + NADPH + H+ (R04439, EC 1.1.1.86). Catalysed by ketol-acid reductoisomerase: ilvC.
(4) (R)-2,3-Dihydroxy-3-methylbutanoate <=> 3-Methyl-2-oxobutanoic acid. (R)-2,3-Dihydroxy-3-methylbutanoate <=> 3-Methyl-2-oxobutanoic acid + H2O (R04441, EC 4.2.1.9). Catalysed by dihydroxy-acid dehydratase: ilvD (BGLY_2578).
(5) 3-Methyl-2-oxobutanoic acid <=> L-Valine. L-Valine + 2-Oxoglutarate <=> 3-Methyl-2-oxobutanoic acid + L-Glutamate (R01214, EC 2.6.1.42). Catalysed by branched-chain amino acid aminotransferase: BGLY_3290, ilvK (BGLY_4512).
(6) New starting compound: 2-Oxobutanoate <=> (S)-2-Aceto-2-hydroxybutanoate. Pyruvate + 2-Oxobutanoate <=> (S)-2-Aceto-2-hydroxybutanoate + CO2 (R08648, EC 2.2.1.6). Catalysed by acetolactate synthase I/II/III large subunit: ilvB, alsS; acetolactate synthase I/III small subunit: ilvH.
(7) (S)-2-Aceto-2-hydroxybutanoate <=> (R)-3-Hydroxy-3-methyl-2-oxopentanoate (R05069, EC 1.1.1.86). Catalysed by ketol-acid reductoisomerase: ilvC.
(8) (R)-3-Hydroxy-3-methyl-2-oxopentanoate => (R)-2,3-Dihydroxy-3-methylpentanoate. (R)-2,3-Dihydroxy-3-methylpentanoate + NADP+ <=> (R)-3-Hydroxy-3-methyl-2-oxopentanoate + NADPH + H+ (R05068, EC 1.1.1.86). Catalysed by ketol-acid reductoisomerase: ilvC.
(9) (R)-2,3-Dihydroxy-3-methylpentanoate <=> (S)-3-Methyl-2-oxopentanoic acid. (R)-2,3-Dihydroxy-3-methylpentanoate <=> (S)-3-Methyl-2-oxopentanoic acid + H2O (R05070, EC 4.2.1.9). Catalysed by dihydroxy-acid dehydratase: ilvD.
(10) (S)-3-Methyl-2-oxopentanoic acid <=> L-Isoleucine. L-Isoleucine + 2-Oxoglutarate <=> (S)-3-Methyl-2-oxopentanoic acid + L-Glutamate (R02199, EC 2.6.1.42). Catalysed by branched-chain amino acid aminotransferase: BGLY_3290, ilvK.

## De novo purine biosynthesis, PRPP + glutamine => IMP (module M00048, complete in this genome)
(1) 5-Phospho-alpha-D-ribose 1-diphosphate + L-Glutamine <=> 5-Phosphoribosylamine. 5-Phosphoribosylamine + Diphosphate + L-Glutamate <=> L-Glutamine + 5-Phospho-alpha-D-ribose 1-diphosphate + H2O (R01072, EC 2.4.2.14). Catalysed by amidophosphoribosyltransferase: purF (BGLY_0724).
(2) 5-Phosphoribosylamine <=> 5'-Phosphoribosylglycinamide. ATP + 5-Phosphoribosylamine + Glycine <=> ADP + Orthophosphate + 5'-Phosphoribosylglycinamide (R04144, EC 6.3.4.13). Catalysed by phosphoribosylamine---glycine ligase: purD (BGLY_0728).
(3) 5'-Phosphoribosylglycinamide <=> 5'-Phosphoribosyl-N-formylglycinamide. 10-Formyltetrahydrofolate + 5'-Phosphoribosylglycinamide <=> Tetrahydrofolate + 5'-Phosphoribosyl-N-formylglycinamide (R04325, EC 2.1.2.2). Catalysed by phosphoribosylglycinamide formyltransferase 1: purN (BGLY_0726).
(4) 5'-Phosphoribosyl-N-formylglycinamide <=> 2-(Formamido)-N1-(5'-phosphoribosyl)acetamidine. ATP + 5'-Phosphoribosyl-N-formylglycinamide + L-Glutamine + H2O <=> ADP + Orthophosphate + 2-(Formamido)-N1-(5'-phosphoribosyl)acetamidine + L-Glutamate (R04463, EC 6.3.5.3). Catalysed by phosphoribosylformylglycinamidine synthase subunit PurS: purS (BGLY_0721); phosphoribosylformylglycinamidine synthase subunit PurQ / glutaminase: purQ (BGLY_0722); phosphoribosylformylglycinamidine synthase subunit PurL: purL (BGLY_0723).
(5) 2-(Formamido)-N1-(5'-phosphoribosyl)acetamidine <=> Aminoimidazole ribotide. ATP + 2-(Formamido)-N1-(5'-phosphoribosyl)acetamidine <=> ADP + Orthophosphate + Aminoimidazole ribotide (R04208, EC 6.3.3.1). Catalysed by phosphoribosylformylglycinamidine cyclo-ligase: purM (BGLY_0725).
(6) Aminoimidazole ribotide <=> 5-Carboxyamino-1-(5-phospho-D-ribosyl)imidazole. ATP + Aminoimidazole ribotide + HCO3- <=> ADP + Orthophosphate + 5-Carboxyamino-1-(5-phospho-D-ribosyl)imidazole (R07404, EC 6.3.4.18). Catalysed by 5-(carboxyamino)imidazole ribonucleotide synthase: purK (BGLY_0718).
(7) 5-Carboxyamino-1-(5-phospho-D-ribosyl)imidazole <=> 1-(5-Phospho-D-ribosyl)-5-amino-4-imidazolecarboxylate (R07405, EC 5.4.99.18). Catalysed by 5-(carboxyamino)imidazole ribonucleotide mutase: purE (BGLY_0717).
(8) 1-(5-Phospho-D-ribosyl)-5-amino-4-imidazolecarboxylate <=> 1-(5'-Phosphoribosyl)-5-amino-4-(N-succinocarboxamide)-imidazole. ATP + 1-(5-Phospho-D-ribosyl)-5-amino-4-imidazolecarboxylate + L-Aspartate <=> ADP + Orthophosphate + 1-(5'-Phosphoribosyl)-5-amino-4-(N-succinocarboxamide)-imidazole (R04591, EC 6.3.2.6). Catalysed by phosphoribosylaminoimidazole-succinocarboxamide synthase: purC (BGLY_0720).
(9) 1-(5'-Phosphoribosyl)-5-amino-4-(N-succinocarboxamide)-imidazole <=> 1-(5'-Phosphoribosyl)-5-amino-4-imidazolecarboxamide. 1-(5'-Phosphoribosyl)-5-amino-4-(N-succinocarboxamide)-imidazole <=> Fumarate + 1-(5'-Phosphoribosyl)-5-amino-4-imidazolecarboxamide (R04559, EC 4.3.2.2). Catalysed by adenylosuccinate lyase: purB (BGLY_0719).
(10) 1-(5'-Phosphoribosyl)-5-amino-4-imidazolecarboxamide <=> 1-(5'-Phosphoribosyl)-5-formamido-4-imidazolecarboxamide. 10-Formyltetrahydrofolate + 1-(5'-Phosphoribosyl)-5-amino-4-imidazolecarboxamide <=> Tetrahydrofolate + 1-(5'-Phosphoribosyl)-5-formamido-4-imidazolecarboxamide (R04560, EC 2.1.2.3). Catalysed by phosphoribosylaminoimidazolecarboxamide formyltransferase / IMP cyclohydrolase: purH (BGLY_0727).
(11) 1-(5'-Phosphoribosyl)-5-formamido-4-imidazolecarboxamide <=> IMP. IMP + H2O <=> 1-(5'-Phosphoribosyl)-5-formamido-4-imidazolecarboxamide (R01127, EC 3.5.4.10). Catalysed by phosphoribosylaminoimidazolecarboxamide formyltransferase / IMP cyclohydrolase: purH.

## Methionine salvage pathway (module M00034, complete in this genome)
(1) L-Methionine <=> S-Adenosyl-L-methionine. Orthophosphate + Diphosphate + S-Adenosyl-L-methionine <=> ATP + L-Methionine + H2O (R00177, EC 2.5.1.6). Catalysed by S-adenosylmethionine synthetase: metK (BGLY_3604).
(2) S-Adenosyl-L-methionine <=> S-Adenosylmethioninamine. S-Adenosyl-L-methionine + H+ <=> S-Adenosylmethioninamine + CO2 (R00178, EC 4.1.1.50). Catalysed by S-adenosylmethionine decarboxylase: speH (BGLY_3439).
(3) S-Adenosylmethioninamine <=> 5'-Methylthioadenosine. S-Adenosylmethioninamine + Putrescine <=> 5'-Methylthioadenosine + Spermidine (R01920, EC 2.5.1.16). Catalysed by spermidine synthase: speE (BGLY_4379).
(4) 5'-Methylthioadenosine <=> 5-Methylthio-D-ribose. 5'-Methylthioadenosine + H2O <=> Adenine + 5-Methylthio-D-ribose (R01401, EC 3.2.2.9). Catalysed by adenosylhomocysteine nucleosidase: mtnN (BGLY_3174).
(5) 5-Methylthio-D-ribose <=> S-Methyl-5-thio-D-ribose 1-phosphate. ATP + 5-Methylthio-D-ribose <=> ADP + S-Methyl-5-thio-D-ribose 1-phosphate (R04143, EC 2.7.1.100). Catalysed by 5-methylthioribose kinase: mtnK (BGLY_1449).
* Alternative to steps 4-5: 5'-Methylthioadenosine <=> S-Methyl-5-thio-D-ribose 1-phosphate. 5'-Methylthioadenosine + Orthophosphate <=> Adenine + S-Methyl-5-thio-D-ribose 1-phosphate (R01402, EC 2.4.2.28). Catalysed by purine-nucleoside/S-methyl-5'-thioadenosine phosphorylase / adenosine deaminase: BGLY_1751.
(6) S-Methyl-5-thio-D-ribose 1-phosphate <=> S-Methyl-5-thio-D-ribulose 1-phosphate (R04420, EC 5.3.1.23). Catalysed by methylthioribose-1-phosphate isomerase: mtnA (BGLY_1448).
(7) S-Methyl-5-thio-D-ribulose 1-phosphate <=> 2,3-Diketo-5-methylthiopentyl-1-phosphate. S-Methyl-5-thio-D-ribulose 1-phosphate <=> 2,3-Diketo-5-methylthiopentyl-1-phosphate + H2O (R07392, EC 4.2.1.109). Catalysed by methylthioribulose-1-phosphate dehydratase: mtnB_mtnX (BGLY_1454).
(8) 2,3-Diketo-5-methylthiopentyl-1-phosphate <=> 2-Hydroxy-3-keto-5-methylthiopentenyl-1-phosphate (R07393, EC 5.3.2.5). Catalysed by 2,3-diketo-5-methylthiopentyl-1-phosphate enolase: mtnW (BGLY_1452).
(9) 2-Hydroxy-3-keto-5-methylthiopentenyl-1-phosphate <=> 1,2-Dihydroxy-5-(methylthio)pent-1-en-3-one. 2-Hydroxy-3-keto-5-methylthiopentenyl-1-phosphate + H2O <=> 1,2-Dihydroxy-5-(methylthio)pent-1-en-3-one + Orthophosphate (R07394, EC 3.1.3.87). Catalysed by 2-hydroxy-3-keto-5-methylthiopentenyl-1-phosphate phosphatase: BGLY_1453, BGLY_4647.
(10) 1,2-Dihydroxy-5-(methylthio)pent-1-en-3-one <=> 4-Methylthio-2-oxobutanoic acid. 1,2-Dihydroxy-5-(methylthio)pent-1-en-3-one + Oxygen <=> 4-Methylthio-2-oxobutanoic acid + Formate (R07364, EC 1.13.11.54). Catalysed by 1,2-dihydroxy-3-keto-5-methylthiopentene dioxygenase: mtnD (BGLY_1455).
(11) 4-Methylthio-2-oxobutanoic acid => L-Methionine. L-Glutamine + 4-Methylthio-2-oxobutanoic acid <=> 2-Oxoglutaramate + L-Methionine (R12507, EC 2.6.1.117). Catalysed by L-glutamine---4-(methylsulfanyl)-2-oxobutanoate aminotransferase: mtnV (BGLY_1451).

## Glycolysis (Embden-Meyerhof pathway), glucose => pyruvate (module M00001, complete in this genome)
(1) alpha-D-Glucose <=> alpha-D-Glucose 6-phosphate. ATP + alpha-D-Glucose <=> ADP + alpha-D-Glucose 6-phosphate (R01786, EC 2.7.1.2). Catalysed by glucokinase: glcK (BGLY_2937).
(2) alpha-D-Glucose 6-phosphate <=> D-Fructose 6-phosphate. Reaction R13199 (pgi), as in step 9 of module M00004.
(3) D-Fructose 6-phosphate <=> D-Fructose 1,6-bisphosphate. ATP + D-Fructose 6-phosphate <=> ADP + D-Fructose 1,6-bisphosphate (R00756, EC 2.7.1.11). Catalysed by 6-phosphofructokinase 1: pfkA (BGLY_3454).
(4) D-Fructose 1,6-bisphosphate <=> Glycerone phosphate + D-Glyceraldehyde 3-phosphate (R01068, EC 4.1.2.13). Catalysed by fructose-bisphosphate aldolase, class II: fbaA (BGLY_4364).
(5) Glycerone phosphate <=> D-Glyceraldehyde 3-phosphate. D-Glyceraldehyde 3-phosphate <=> Glycerone phosphate (R01015, EC 5.3.1.1). Catalysed by triosephosphate isomerase (TIM): tpiA (BGLY_4048).
(6) D-Glyceraldehyde 3-phosphate <=> 3-Phospho-D-glyceroyl phosphate. D-Glyceraldehyde 3-phosphate + Orthophosphate + NAD+ <=> 3-Phospho-D-glyceroyl phosphate + NADH + H+ (R01061, EC 1.2.1.12, 1.2.1.59). Catalysed by glyceraldehyde 3-phosphate dehydrogenase (phosphorylating): gapA (BGLY_4050); glyceraldehyde-3-phosphate dehydrogenase (NAD(P)+) (phosphorylating): gapB (BGLY_3440). Alternatively: D-Glyceraldehyde 3-phosphate + Orthophosphate + NADP+ <=> 3-Phospho-D-glyceroyl phosphate + NADPH + H+ (R01063, EC 1.2.1.59). Catalysed by glyceraldehyde-3-phosphate dehydrogenase (NAD(P)+) (phosphorylating): gapB.
(7) 3-Phospho-D-glyceroyl phosphate <=> 3-Phospho-D-glycerate. ATP + 3-Phospho-D-glycerate <=> ADP + 3-Phospho-D-glyceroyl phosphate (R01512, EC 2.7.2.3). Catalysed by phosphoglycerate kinase: pgk (BGLY_4049).
